Biosynthesis of secondary metabolites - Bacillus sp. SD-4 (part 2 of 3)
KEGG pathway basd01110
Organism: Bacillus sp. SD-4 (Prokaryotes > Bacteria > Bacilli > Bacillus)
Derived from the reference map by orthology, which does not show that the pathway is active here.

Leucine biosynthesis, 2-oxoisovalerate => 2-oxoisocaproate (module M00432, complete in this genome):
Step 3: (2R,3S)-3-Isopropylmalate => 4-Methyl-2-oxopentanoate. (2R,3S)-3-Isopropylmalate + NAD+ <=> (2S)-2-Isopropyl-3-oxosuccinate + NADH + H+ (R04426, EC 1.1.1.85). Catalysed by 3-isopropylmalate dehydrogenase: leuB (LCG60_22065). Then: 4-Methyl-2-oxopentanoate + CO2 <=> (2S)-2-Isopropyl-3-oxosuccinate (R01652). Non-enzymatic.

dTDP-L-Rha biosynthesis, Glc-1P => dTDP-L-Rha (module M00793, complete in this genome):
Step 1: D-Glucose 1-phosphate <=> dTDP-glucose. dTTP + D-Glucose 1-phosphate <=> Diphosphate + dTDP-glucose (R02328, EC 2.7.7.24). Catalysed by glucose-1-phosphate thymidylyltransferase: LCG60_15240.
Step 2: dTDP-glucose <=> dTDP-4-oxo-6-deoxy-D-glucose. dTDP-glucose <=> dTDP-4-oxo-6-deoxy-D-glucose + H2O (R06513, EC 4.2.1.46). Catalysed by dTDP-glucose 4,6-dehydratase: rfbB (LCG60_15230).
Step 3: dTDP-4-oxo-6-deoxy-D-glucose <=> dTDP-4-dehydro-beta-L-rhamnose (R06514, EC 5.1.3.13). Catalysed by dTDP-4-dehydrorhamnose 3,5-epimerase: rfbC (LCG60_15235).
Step 4: dTDP-4-dehydro-beta-L-rhamnose <=> dTDP-L-rhamnose. dTDP-L-rhamnose + NADP+ <=> dTDP-4-dehydro-beta-L-rhamnose + NADPH + H+ (R02777, EC 1.1.1.133). Catalysed by dTDP-4-dehydrorhamnose reductase: rfbD (LCG60_15225).

C10-C20 isoprenoid biosynthesis, bacteria (module M00364, complete in this genome):
Step 1: Dimethylallyl diphosphate + Isopentenyl diphosphate <=> Geranyl diphosphate. Dimethylallyl diphosphate + Isopentenyl diphosphate <=> Diphosphate + Geranyl diphosphate (R01658, EC 2.5.1.1). Catalysed by geranylgeranyl diphosphate synthase, type II: ispA (LCG60_01995).
Step 2: Geranyl diphosphate + Isopentenyl diphosphate <=> trans,trans-Farnesyl diphosphate. Geranyl diphosphate + Isopentenyl diphosphate <=> Diphosphate + trans,trans-Farnesyl diphosphate (R02003, EC 2.5.1.10). Catalysed by geranylgeranyl diphosphate synthase, type II: ispA.
Step 3: trans,trans-Farnesyl diphosphate + Isopentenyl diphosphate <=> Geranylgeranyl diphosphate. trans,trans-Farnesyl diphosphate + Isopentenyl diphosphate <=> Diphosphate + Geranylgeranyl diphosphate (R02061, EC 2.5.1.29). Catalysed by geranylgeranyl diphosphate synthase, type II: ispA.

Cysteine biosynthesis, serine => cysteine (module M00021, complete in this genome):
Step 1: L-Serine <=> O-Acetyl-L-serine. L-Serine + Acetyl-CoA <=> O-Acetyl-L-serine + CoA (R00586, EC 2.3.1.30). Catalysed by serine O-acetyltransferase: cysE (LCG60_26585).
Step 2: O-Acetyl-L-serine + Hydrogen sulfide <=> L-Cysteine. O-Acetyl-L-serine + Hydrogen sulfide <=> L-Cysteine + Acetate (R00897, EC 2.5.1.47). Catalysed by cysteine synthase: cysK (LCG60_13485), cysK (LCG60_26690).

Heme biosynthesis, plants and bacteria, glutamate => heme (module M00121, partly present):
Step 1: L-Glutamate <=> L-Glutamyl-tRNA(Glu). Reaction R05578. No gene is listed for this step.
Step 2: L-Glutamyl-tRNA(Glu) <=> (S)-4-Amino-5-oxopentanoate. Reaction R04109 (hemA), as in step 1 of module M00846.
Step 3: (S)-4-Amino-5-oxopentanoate <=> 5-Aminolevulinate. Reaction R02272 (hemL), as in step 2 of module M00846.
Step 4: 5-Aminolevulinate <=> Porphobilinogen. Reaction R00036 (hemB), as in step 3 of module M00846.
Step 5: Porphobilinogen <=> Hydroxymethylbilane. Reaction R00084 (hemC), as in step 4 of module M00846.
Step 6: Hydroxymethylbilane <=> Uroporphyrinogen III. Reaction R03165 (hemD, LCG60_11885), as in step 5 of module M00846.
Step 7: Uroporphyrinogen III <=> Coproporphyrinogen III. Uroporphyrinogen III <=> Coproporphyrinogen III + 4 CO2 (R03197, EC 4.1.1.37). Catalysed by uroporphyrinogen decarboxylase: hemE (LCG60_15880).
Step 8: Coproporphyrinogen III <=> Protoporphyrinogen IX. Coproporphyrinogen III + 2 S-Adenosyl-L-methionine <=> Protoporphyrinogen IX + 2 CO2 + 2 L-Methionine + 2 5'-Deoxyadenosine (R06895, EC 1.3.98.3). Catalysed by oxygen-independent coproporphyrinogen III oxidase: hemW (LCG60_02680), LCG60_16805.
Step 9: Protoporphyrinogen IX <=> Protoporphyrin. Protoporphyrinogen IX + 3 Oxygen <=> Protoporphyrin + 3 Hydrogen peroxide (R03222, EC 1.3.3.4). Catalysed by protoporphyrinogen/coproporphyrinogen III oxidase: LCG60_10695, hemY (LCG60_15870).
Step 10: Protoporphyrin <=> Heme. Protoporphyrin + Fe2+ <=> Heme + 2 H+ (R00310, EC 4.98.1.1). Catalysed by protoporphyrin/coproporphyrin ferrochelatase: hemH (LCG60_15530), hemH (LCG60_15875).

Ornithine-ammonia cycle (module M00978, partly present):
Step 1: Ammonia <=> L-Glutamine. ATP + L-Glutamate + Ammonia <=> ADP + Orthophosphate + L-Glutamine (R00253, EC 6.3.1.2). Catalysed by glutamine synthetase: glnA (LCG60_18950).
Step 2: L-Glutamine <=> Carbamoyl phosphate. 2 ATP + L-Glutamine + HCO3- + H2O <=> 2 ADP + Orthophosphate + L-Glutamate + Carbamoyl phosphate (R00575, EC 6.3.5.5). Catalysed by carbamoyl-phosphate synthase large subunit: carB (LCG60_00535); carbamoyl-phosphate synthase small subunit: LCG60_00540.
Step 3: Carbamoyl phosphate <=> L-Citrulline. Carbamoyl phosphate + L-Ornithine <=> Orthophosphate + L-Citrulline (R01398, EC 2.1.3.3). Catalysed by ornithine carbamoyltransferase: argF (LCG60_01755).
Step 4: L-Citrulline <=> N-(L-Arginino)succinate. ATP + L-Citrulline + L-Aspartate <=> AMP + Diphosphate + N-(L-Arginino)succinate (R01954, EC 6.3.4.5). Catalysed by argininosuccinate synthase: argG (LCG60_04185).
Step 5: N-(L-Arginino)succinate <=> L-Arginine. N-(L-Arginino)succinate <=> Fumarate + L-Arginine (R01086, EC 4.3.2.1). Catalysed by argininosuccinate lyase: argH (LCG60_04180), argH (LCG60_19925).
Step 6: L-Arginine <=> CO2 + Ammonia. Reaction R13308. No gene is listed for this step.

Trehalose biosynthesis, D-glucose-1P => trehalose (module M00565, partly present):
Step 1: D-Glucose 1-phosphate <=> ADP-glucose. ATP + D-Glucose 1-phosphate <=> Diphosphate + ADP-glucose (R00948, EC 2.7.7.27). Catalysed by glucose-1-phosphate adenylyltransferase: glgD (LCG60_05365), glgC (LCG60_05370).
Step 2: ADP-glucose <=> Amylose. ADP-glucose + Amylose <=> ADP + Amylose (R02421, EC 2.4.1.21). Catalysed by starch synthase: glgA (LCG60_05360).
Step 3: Amylose <=> Starch (R02110, EC 2.4.1.18). Catalysed by 1,4-alpha-glucan branching enzyme: glgB (LCG60_05375).
Step 4: Starch <=> Maltodextrin. Reaction R11261. No gene is listed for this step.
Step 5: Maltodextrin <=> 1-alpha-D-[(1->4)-alpha-D-Glucosyl](n-1)-alpha-D-glucopyranoside. Reaction R01824. No gene is listed for this step.
Step 6: 1-alpha-D-[(1->4)-alpha-D-Glucosyl](n-1)-alpha-D-glucopyranoside <=> alpha,alpha-Trehalose. Reaction R11256. No gene is listed for this step.

Further reactions:
trans,trans-Farnesyl diphosphate <=> Presqualene diphosphate. 2 trans,trans-Farnesyl diphosphate <=> Diphosphate + Presqualene diphosphate (R00702, EC 2.5.1.96). Catalysed by 4,4'-diapophytoene synthase: LCG60_27710.
3-Oxo-OPC8-CoA <=> OPC6-CoA. OPC6-CoA + Acetyl-CoA <=> CoA + 3-Oxo-OPC8-CoA (R07891, EC 2.3.1.16). Catalysed by acetyl-CoA acyltransferase: LCG60_18145.
3-Oxo-OPC6-CoA <=> OPC4-CoA. OPC4-CoA + Acetyl-CoA <=> CoA + 3-Oxo-OPC6-CoA (R07895, EC 2.3.1.16). Catalysed by acetyl-CoA acyltransferase: LCG60_18145.
3-Oxo-OPC4-CoA <=> (+)-7-Isojasmonic acid CoA. (+)-7-Isojasmonic acid CoA + Acetyl-CoA <=> CoA + 3-Oxo-OPC4-CoA (R07899, EC 2.3.1.16). Catalysed by acetyl-CoA acyltransferase: LCG60_18145.
Acetyl-CoA <=> Acetoacetyl-CoA. 2 Acetyl-CoA <=> CoA + Acetoacetyl-CoA (R00238, EC 2.3.1.16, 2.3.1.9). Catalysed by acetyl-CoA C-acetyltransferase: LCG60_01230, LCG60_19550; acetyl-CoA acyltransferase: LCG60_18145.
2-Phosphoglycolate <=> Glycolate. 2-Phosphoglycolate + H2O <=> Glycolate + Orthophosphate (R01334, EC 3.1.3.18). Catalysed by phosphoglycolate phosphatase: LCG60_11515, LCG60_11570, LCG60_23045.
Glycolate + Oxygen <=> Glyoxylate + Hydrogen peroxide (R00475, EC 1.1.3.15). Catalysed by glycolate dehydrogenase FAD-linked subunit: glcD (LCG60_14855); glycolate dehydrogenase iron-sulfur subunit: LCG60_14860.
Hydrogen peroxide <=> Oxygen. 2 Hydrogen peroxide <=> Oxygen + 2 H2O (R00009, EC 1.11.1.6). Catalysed by catalase: LCG60_07210, LCG60_07770, katB (LCG60_15525), LCG60_16930.
Glycine <=> L-Serine. 5,10-Methylenetetrahydrofolate + Glycine + H2O <=> Tetrahydrofolate + L-Serine (R00945, EC 2.1.2.1). Catalysed by glycine hydroxymethyltransferase: glyA (LCG60_24800).
Hydroxypyruvate <=> D-Glycerate. D-Glycerate + NAD+ <=> Hydroxypyruvate + NADH + H+ (R01388, EC 1.1.1.81). Catalysed by glyoxylate/hydroxypyruvate/2-ketogluconate reductase: LCG60_17595.
Hydroxypyruvate <=> D-Glycerate. D-Glycerate + NADP+ <=> Hydroxypyruvate + NADPH + H+ (R01392, EC 1.1.1.79, 1.1.1.81). Catalysed by glyoxylate/hydroxypyruvate/2-ketogluconate reductase: LCG60_17595.
Glycine <=> Ammonia. Glycine + Tetrahydrofolate + NAD+ <=> 5,10-Methylenetetrahydrofolate + Ammonia + CO2 + NADH + H+ (R01221, EC 1.4.1.27). Catalysed by glycine cleavage system P protein (glycine dehydrogenase) subunit 1: gcvPA (LCG60_02245); glycine cleavage system P protein (glycine dehydrogenase) subunit 2: gcvPB (LCG60_02240); dihydrolipoyl dehydrogenase: lpdA (LCG60_00955), lpdA (LCG60_01920), lpdA (LCG60_08980); glycine cleavage system T protein (aminomethyltransferase): gcvT (LCG60_02250); glycine cleavage system H protein: gcvH (LCG60_18080).
2-Methoxy-6-all-trans-polyprenyl-1,4-benzoquinol <=> 5-Methoxy-2-methyl-3-(all-trans-polyprenyl)benzene-1,4-diol. S-Adenosyl-L-methionine + 2-Methoxy-6-all-trans-polyprenyl-1,4-benzoquinol <=> S-Adenosyl-L-homocysteine + 5-Methoxy-2-methyl-3-(all-trans-polyprenyl)benzene-1,4-diol (R09737, EC 2.1.1.201). Catalysed by demethylmenaquinone methyltransferase / 2-methoxy-6-polyprenyl-1,4-benzoquinol methylase: menG, LCG60_30525.
D-Mannose 6-phosphate <=> D-Mannose 1-phosphate (R01818, EC 5.4.2.8). Catalysed by mannose-1-phosphate guanylyltransferase / phosphomannomutase: LCG60_02440.
D-Mannose 1-phosphate <=> GDP-mannose. GTP + D-Mannose 1-phosphate <=> Diphosphate + GDP-mannose (R00885, EC 2.7.7.13). Catalysed by mannose-1-phosphate guanylyltransferase / phosphomannomutase: LCG60_02440.
L-Galactose <=> L-Galactono-1,4-lactone. L-Galactose + NAD+ <=> L-Galactono-1,4-lactone + NADH + H+ (R07675, EC 1.1.1.122). Catalysed by D-threo-aldose 1-dehydrogenase: LCG60_05150, LCG60_05950.
Anthraniloyl-CoA <=> 2-Methylquinolin-4-ol. Anthraniloyl-CoA + 2 Malonyl-CoA <=> 2-Methylquinolin-4-ol + 3 CO2 + 3 CoA (R12049, EC 2.3.1.-). Catalysed by acyl carrier protein: acpP (LCG60_00345).
Indoleglycerol phosphate <=> Indole. Indoleglycerol phosphate <=> Indole + D-Glyceraldehyde 3-phosphate (R02340, EC 4.2.1.20). Catalysed by tryptophan synthase alpha chain: trpA; tryptophan synthase beta chain: trpB.
L-Methionine <=> S-Adenosyl-L-methionine. Orthophosphate + Diphosphate + S-Adenosyl-L-methionine <=> ATP + L-Methionine + H2O (R00177, EC 2.5.1.6). Catalysed by S-adenosylmethionine synthetase: metK (LCG60_04850).
L-4-Hydroxyphenylglycine + L-Arginine + L-Serine <=> Nocardicin G. 5 ATP + 3 L-4-Hydroxyphenylglycine + L-Arginine + L-Serine + H2O <=> 5 AMP + 5 Diphosphate + Nocardicin G + L-4-Hydroxyphenylglycyl-L-arginine (R10880). Catalysed by MbtH protein: LCG60_10905.
N-[(2S)-2-Amino-2-carboxyethyl]-L-glutamate <=> L-2,3-Diaminopropanoate. N-[(2S)-2-Amino-2-carboxyethyl]-L-glutamate + NAD+ + H2O <=> 2-Oxoglutarate + L-2,3-Diaminopropanoate + NADH + H+ (R11655, EC 1.5.1.51). Catalysed by N-[(2S)-2-amino-2-carboxyethyl]-L-glutamate dehydrogenase: sbnB (LCG60_27560).
Chorismate <=> Prephenate (R01715, EC 5.4.99.5). Catalysed by 3-deoxy-7-phosphoheptulonate synthase / chorismate mutase: LCG60_08105.
Prephenate <=> Phenylpyruvate. Prephenate <=> Phenylpyruvate + H2O + CO2 (R01373, EC 4.2.1.51). Catalysed by prephenate dehydratase: pheA (LCG60_03265).
Phenylpyruvate <=> L-Phenylalanine. L-Phenylalanine + 2-Oxoglutarate <=> Phenylpyruvate + L-Glutamate (R00694, EC 2.6.1.1, 2.6.1.9). Catalysed by aspartate aminotransferase: aspB (LCG60_21355); histidinol-phosphate aminotransferase: hisC.
Fe-coproporphyrin III <=> Heme. Fe-coproporphyrin III + 2 S-Adenosyl-L-methionine <=> Heme + 2 CO2 + 2 5'-Deoxyadenosine + 2 L-Methionine (R12002, EC 1.3.98.6). Catalysed by AdoMet-dependent heme synthase: LCG60_13290.
Fe-coproporphyrin III <=> Heme. Fe-coproporphyrin III + 2 Hydrogen peroxide <=> Heme + 2 CO2 + 4 H2O (R11522, EC 1.3.98.5). Catalysed by hydrogen peroxide-dependent heme synthase: LCG60_22275.
L-Arogenate <=> L-Phenylalanine. L-Arogenate <=> L-Phenylalanine + H2O + CO2 (R00691, EC 4.2.1.51). Catalysed by prephenate dehydratase: pheA.
Presqualene diphosphate <=> 4,4'-Diapophytoene. Presqualene diphosphate <=> 4,4'-Diapophytoene + Diphosphate (R09793, EC 2.5.1.96). Catalysed by 4,4'-diapophytoene synthase: LCG60_27710.
4,4'-Diaponeurosporenic acid <=> Glucosyl-4,4'-diaponeurosporenoate (R07655, EC 2.4.1.-). Catalysed by 4,4'-diaponeurosporenoate glycosyltransferase: LCG60_30490.
trans,trans-Farnesyl diphosphate <=> di-trans,poly-cis-Undecaprenyl diphosphate. trans,trans-Farnesyl diphosphate + 8 Isopentenyl diphosphate <=> di-trans,poly-cis-Undecaprenyl diphosphate + 8 Diphosphate (R06447, EC 2.5.1.31). Catalysed by undecaprenyl diphosphate synthase: uppS (LCG60_00210).
trans,trans-Farnesyl diphosphate <=> all-trans-Heptaprenyl diphosphate. trans,trans-Farnesyl diphosphate + 4 Isopentenyl diphosphate <=> all-trans-Heptaprenyl diphosphate + 4 Diphosphate (R09247, EC 2.5.1.30). Catalysed by heptaprenyl diphosphate synthase component 1: LCG60_21520; heptaprenyl diphosphate synthase component 2: hepT (LCG60_21510).
Acyl-carrier protein + Malonyl-CoA <=> Malonyl-[acyl-carrier protein]. Malonyl-CoA + Acyl-carrier protein <=> CoA + Malonyl-[acyl-carrier protein] (R01626, EC 2.3.1.39). Catalysed by [acyl-carrier-protein] S-malonyltransferase: fabD (LCG60_00355).
Acetyl-CoA <=> Malonyl-CoA. ATP + Acetyl-CoA + HCO3- <=> ADP + Orthophosphate + Malonyl-CoA (R00742, EC 6.4.1.2). Catalysed by acetyl-CoA carboxylase, biotin carboxylase subunit: accC (LCG60_02025), LCG60_10020; acetyl-CoA carboxylase carboxyl transferase subunit alpha: accA (LCG60_04005); acetyl-CoA carboxylase carboxyl transferase subunit beta: accD (LCG60_04010); acetyl-CoA carboxylase biotin carboxyl carrier protein: accB (LCG60_02030), LCG60_10015.
Acetaldehyde <=> Acetate. Acetaldehyde + NAD+ + H2O <=> Acetate + NADH + H+ (R00710, EC 1.2.1.3). Catalysed by aldehyde dehydrogenase (NAD+): LCG60_08720, LCG60_14915, dhaS (LCG60_19900).
Acetate <=> Acetyl-CoA. ATP + Acetate + CoA <=> AMP + Diphosphate + Acetyl-CoA (R00235, EC 6.2.1.1). Catalysed by acetyl-CoA synthetase: LCG60_04255, acsA (LCG60_04340), LCG60_09995, LCG60_27750.
Propanoyl-CoA + Acetyl-CoA <=> 2-Methylacetoacetyl-CoA. Propanoyl-CoA + Acetyl-CoA <=> CoA + 2-Methylacetoacetyl-CoA (R00927, EC 2.3.1.16). Catalysed by acetyl-CoA acyltransferase: LCG60_18145.
Malonyl-CoA <=> Dodecanoyl-[acyl-carrier protein]. Malonyl-CoA + Acetyl-CoA <=> Dodecanoyl-[acyl-carrier protein] (R11671). Catalysed by 3-oxoacyl-[acyl-carrier protein] reductase: fabG (LCG60_00350), LCG60_04145, LCG60_06385, LCG60_06970, LCG60_13430, fabG (LCG60_19895), LCG60_24170; enoyl-[acyl-carrier protein] reductase I: fabI (LCG60_15220); [acyl-carrier-protein] S-malonyltransferase: fabD.
L-Aspartate <=> Oxaloacetate. L-Aspartate + 2-Oxoglutarate <=> Oxaloacetate + L-Glutamate (R00355, EC 2.6.1.1). Catalysed by aspartate aminotransferase: aspB.
Oxaloacetate <=> Phosphoenolpyruvate. ATP + Oxaloacetate <=> ADP + Phosphoenolpyruvate + CO2 (R00341, EC 4.1.1.49). Catalysed by phosphoenolpyruvate carboxykinase (ATP): pckA (LCG60_04855).
sn-Glycerol 1-phosphate <=> Heptaprenylglyceryl phosphate. sn-Glycerol 1-phosphate + all-trans-Heptaprenyl diphosphate <=> Heptaprenylglyceryl phosphate + Diphosphate (R12699, EC 2.5.1.-). Catalysed by heptaprenylglyceryl phosphate synthase: LCG60_22945.
Heptaprenylglycerol <=> Diacetylheptaprenylglycerol. Heptaprenylglycerol + 2 Acetyl-CoA <=> Diacetylheptaprenylglycerol + 2 CoA (R12701, EC 2.3.1.-). Catalysed by heptaprenylglycerol acetyltransferase: LCG60_18720.
Pyruvate <=> Phosphoenolpyruvate. ATP + Pyruvate <=> ADP + Phosphoenolpyruvate (R00200, EC 2.7.1.40). Catalysed by pyruvate kinase: pyk (LCG60_03995), LCG60_06395.
Pyruvate <=> Acetyl-CoA. Pyruvate + CoA + NAD+ <=> Acetyl-CoA + CO2 + NADH + H+ (R00209, EC 1.2.1.104). Catalysed by pyruvate dehydrogenase E1 component subunit alpha: pdhA (LCG60_00970); pyruvate dehydrogenase E1 component subunit beta: pdhB (LCG60_00965); dihydrolipoyl dehydrogenase: lpdA; pyruvate dehydrogenase E2 component (dihydrolipoyllysine-residue acetyltransferase): pdhC (LCG60_00960), acoC (LCG60_08975).
Pyruvate <=> Acetyl-CoA. 2 Reduced ferredoxin + Acetyl-CoA + CO2 + 2 H+ <=> 2 Oxidized ferredoxin + Pyruvate + CoA (R01196, EC 1.2.7.11). Catalysed by 2-oxoglutarate/2-oxoacid ferredoxin oxidoreductase subunit alpha: LCG60_24230; 2-oxoglutarate/2-oxoacid ferredoxin oxidoreductase subunit beta: LCG60_24235.
L-Tyrosine <=> 3-(4-Hydroxyphenyl)pyruvate. L-Tyrosine + H2O + Oxygen <=> 3-(4-Hydroxyphenyl)pyruvate + Ammonia + Hydrogen peroxide (R00729, EC 1.4.3.2). Catalysed by L-amino-acid oxidase: LCG60_12540, LCG60_13015.
L-Tyrosine <=> 3-(4-Hydroxyphenyl)pyruvate. L-Tyrosine + 2-Oxoglutarate <=> 3-(4-Hydroxyphenyl)pyruvate + L-Glutamate (R00734, EC 2.6.1.1, 2.6.1.9). Catalysed by aspartate aminotransferase: aspB; histidinol-phosphate aminotransferase: hisC.
Dimethylallyl diphosphate <=> tRNA containing 6-isopentenyladenosine. Dimethylallyl diphosphate + tRNA adenine <=> Diphosphate + tRNA containing 6-isopentenyladenosine (R01122, EC 2.5.1.75). Catalysed by tRNA dimethylallyltransferase: miaA (LCG60_24545).
Dimethylallyl diphosphate <=> 1-Hydroxy-2-methyl-2-butenyl 4-diphosphate. Dimethylallyl diphosphate + 2 Oxidized ferredoxin + H2O <=> 1-Hydroxy-2-methyl-2-butenyl 4-diphosphate + 2 Reduced ferredoxin + 2 H+ (R08210, EC 1.17.7.4). Catalysed by 4-hydroxy-3-methylbut-2-en-1-yl diphosphate reductase: ispH.
Menaquinone <=> Menaquinol. Menaquinone + H+ + NADH <=> Menaquinol + NAD+ (R02964, EC 1.6.5.2). Catalysed by NAD(P)H dehydrogenase (quinone): LCG60_06535, LCG60_17920.
Isochorismate <=> (2S,3S)-2,3-Dihydro-2,3-dihydroxybenzoate. Isochorismate + H2O <=> (2S,3S)-2,3-Dihydro-2,3-dihydroxybenzoate + Pyruvate (R03037, EC 3.3.2.1). Catalysed by bifunctional isochorismate lyase / aryl carrier protein: dhbB (LCG60_10915).
(2S,3S)-2,3-Dihydro-2,3-dihydroxybenzoate <=> 2,3-Dihydroxybenzoate. (2S,3S)-2,3-Dihydro-2,3-dihydroxybenzoate + NAD+ <=> 2,3-Dihydroxybenzoate + NADH + H+ (R01505, EC 1.3.1.28). Catalysed by 2,3-dihydro-2,3-dihydroxybenzoate dehydrogenase: dhbA (LCG60_10930).
2,3-Dihydroxybenzoate <=> Enterochelin. 6 ATP + 3 2,3-Dihydroxybenzoate + 3 L-Serine <=> Enterochelin + 6 AMP + 6 Diphosphate (R07644, EC 6.3.2.14). Catalysed by bifunctional isochorismate lyase / aryl carrier protein: dhbB; 2,3-dihydroxybenzoate---[aryl-carrier protein] ligase: LCG60_10920.
Phylloquinol <=> Phylloquinone. Phylloquinone + NADH + H+ <=> Phylloquinol + NAD+ (R03816, EC 1.6.5.2). Catalysed by NAD(P)H dehydrogenase (quinone): LCG60_06535, LCG60_17920.
(S)-2-Acetolactate <=> (R)-Acetoin. (S)-2-Acetolactate <=> (R)-Acetoin + CO2 (R02948, EC 4.1.1.5). Catalysed by acetolactate decarboxylase: alsD (LCG60_16830).
L-Valine <=> 3-Methyl-2-oxobutanoic acid. L-Valine + H2O + NAD+ <=> 3-Methyl-2-oxobutanoic acid + Ammonia + NADH + H+ (R01434, EC 1.4.1.9). Catalysed by leucine dehydrogenase: LCG60_01930.
L-Isoleucine <=> (S)-3-Methyl-2-oxopentanoic acid. L-Isoleucine + NAD+ + H2O <=> (S)-3-Methyl-2-oxopentanoic acid + Ammonia + NADH + H+ (R02196, EC 1.4.1.9). Catalysed by leucine dehydrogenase: LCG60_01930.
2-Oxoglutarate <=> Succinyl-CoA. 2 Reduced ferredoxin + Succinyl-CoA + CO2 + 2 H+ <=> 2 Oxidized ferredoxin + 2-Oxoglutarate + CoA (R01197, EC 1.2.7.11, 1.2.7.3). Catalysed by 2-oxoglutarate/2-oxoacid ferredoxin oxidoreductase subunit alpha: LCG60_24230; 2-oxoglutarate/2-oxoacid ferredoxin oxidoreductase subunit beta: LCG60_24235.
2-Oxoglutarate <=> Succinyl-CoA. 2-Oxoglutarate + CoA + NAD+ <=> Succinyl-CoA + CO2 + NADH + H+ (R08549, EC 1.2.1.105). Catalysed by 2-oxoglutarate dehydrogenase E1 component: odhA (LCG60_15035); dihydrolipoyl dehydrogenase: lpdA; 2-oxoglutarate dehydrogenase E2 component (dihydrolipoamide succinyltransferase): odhB (LCG60_15040).
L-Glutamate <=> 2-Oxoglutarate. 2 L-Glutamate + NADP+ <=> L-Glutamine + 2-Oxoglutarate + NADPH + H+ (R00114, EC 1.4.1.13). Catalysed by glutamate synthase (NADPH) large chain: LCG60_25370.
L-Glutamate <=> L-Glutamyl 5-phosphate. ATP + L-Glutamate <=> ADP + L-Glutamyl 5-phosphate (R00239, EC 2.7.2.11). Catalysed by glutamate 5-kinase: proB (LCG60_07950).
L-Glutamate <=> N-Acetyl-L-glutamate. Acetyl-CoA + L-Glutamate <=> CoA + N-Acetyl-L-glutamate (R00259, EC 2.3.1.1). Catalysed by amino-acid N-acetyltransferase: LCG60_16990; glutamate N-acetyltransferase / amino-acid N-acetyltransferase: argJ (LCG60_01770).
N-Acetyl-L-glutamate <=> N-Acetyl-L-glutamate 5-phosphate. ATP + N-Acetyl-L-glutamate <=> ADP + N-Acetyl-L-glutamate 5-phosphate (R02649, EC 2.7.2.8). Catalysed by acetylglutamate kinase: argB (LCG60_01765).
Uroporphyrinogen I <=> Coproporphyrinogen I. Uroporphyrinogen I <=> Coproporphyrinogen I + 4 CO2 (R04972, EC 4.1.1.37). Catalysed by uroporphyrinogen decarboxylase: hemE.
Coproporphyrinogen III <=> Coproporphyrin III. Coproporphyrinogen III + 3 Oxygen <=> Coproporphyrin III + 3 Hydrogen peroxide (R04178, EC 1.3.3.15). Catalysed by protoporphyrinogen/coproporphyrinogen III oxidase: LCG60_10695, hemY.
Heme <=> Heme O. Heme + H2O + trans,trans-Farnesyl diphosphate <=> Heme O + Diphosphate (R07411, EC 2.5.1.141). Catalysed by heme o synthase: ctaB (LCG60_00830).
Heme O <=> Heme A. Heme O + H2O + 2 Acceptor <=> Heme A + 2 Reduced acceptor (R07412, EC 1.17.99.9). Catalysed by heme a synthase: ctaA (LCG60_00835).
Heme <=> 5-Oxo-delta-bilirubin. Heme + 5 Reduced acceptor + 4 Oxygen <=> 5-Oxo-delta-bilirubin + Fe2+ + Formaldehyde + 5 Acceptor + 4 H2O (R10468, EC 1.14.99.48). Catalysed by heme oxygenase (staphylobilin-producing): isdG (LCG60_03735), hmoA (LCG60_07980).
3-Phospho-D-glycerate <=> 3-Phospho-D-glyceroyl phosphate. ATP + 3-Phospho-D-glycerate <=> ADP + 3-Phospho-D-glyceroyl phosphate (R01512, EC 2.7.2.3). Catalysed by phosphoglycerate kinase: LCG60_18610.
3-Phospho-D-glycerate <=> 3-Phosphonooxypyruvate. 3-Phospho-D-glycerate + NAD+ <=> 3-Phosphonooxypyruvate + NADH + H+ (R01513, EC 1.1.1.95). Catalysed by D-3-phosphoglycerate dehydrogenase / 2-oxoglutarate reductase: LCG60_06680.
L-Serine <=> Pyruvate. L-Serine <=> Pyruvate + Ammonia (R00220, EC 4.3.1.17, 4.3.1.19). Catalysed by L-serine dehydratase: sdaAA (LCG60_01800), sdaAB (LCG60_01805); threonine dehydratase: tdcB (LCG60_10455), ilvA (LCG60_13400).
O-Phospho-L-serine <=> 3-Phosphonooxypyruvate. O-Phospho-L-serine + 2-Oxoglutarate <=> 3-Phosphonooxypyruvate + L-Glutamate (R04173, EC 2.6.1.52). Catalysed by phosphoserine aminotransferase: serC (LCG60_06675).
L-Cystathionine <=> L-Cysteine. L-Cystathionine + H2O <=> L-Cysteine + Ammonia + 2-Oxobutanoate (R01001, EC 4.4.1.1). Catalysed by cystathionine gamma-lyase / homocysteine desulfhydrase: LCG60_02945.
L-Cystathionine <=> L-Homocysteine. L-Cystathionine + H2O <=> L-Homocysteine + Ammonia + Pyruvate (R01286, EC 4.4.1.13). Catalysed by cysteine-S-conjugate beta-lyase: metC (LCG60_02390); cysteine-S-conjugate beta-lyase: LCG60_17610.
L-Homocysteine <=> L-Methionine. 5-Methyltetrahydrofolate + L-Homocysteine <=> Tetrahydrofolate + L-Methionine (R00946, EC 2.1.1.13). Catalysed by 5-methyltetrahydrofolate--homocysteine methyltransferase: metH (LCG60_02375); methionine synthase / methylenetetrahydrofolate reductase (NADH): LCG60_02380.
2-(2'-Methylthio)ethylmalic acid <=> 3-(2'-Methylthio)ethylmalic acid (R08620, EC 4.2.1.170). Catalysed by 3-isopropylmalate/(R)-2-methylmalate dehydratase large subunit: leuC.
2-Oxo-5-methylthiopentanoic acid <=> Homomethionine. 2-Oxo-5-methylthiopentanoic acid + L-Amino acid <=> Homomethionine + 2-Oxo acid (R08622, EC 2.6.1.-). Catalysed by branched-chain amino acid aminotransferase: ilvE.
L-Homocysteine <=> L-Methionine. 5-Methyltetrahydropteroyltri-L-glutamate + L-Homocysteine <=> Tetrahydropteroyltri-L-glutamate + L-Methionine (R04405, EC 2.1.1.14). Catalysed by 5-methyltetrahydropteroyltriglutamate--homocysteine methyltransferase: metE (LCG60_01125).
D-Glycerate <=> 2-Phospho-D-glycerate. D-Glycerate + ATP <=> 2-Phospho-D-glycerate + ADP (R08572, EC 2.7.1.165). Catalysed by glycerate 2-kinase: LCG60_24030.
2-Phospho-D-glycerate <=> Phosphoenolpyruvate. 2-Phospho-D-glycerate <=> Phosphoenolpyruvate + H2O (R00658, EC 4.2.1.11). Catalysed by enolase 1/2/3: eno (LCG60_18595).
2-Phospho-D-glycerate <=> 3-Phospho-D-glycerate (R01518, EC 5.4.2.11, 5.4.2.12). Catalysed by 2,3-bisphosphoglycerate-dependent phosphoglycerate mutase: gpmA (LCG60_10365), LCG60_12245, LCG60_13825, LCG60_17985, LCG60_24390; 2,3-bisphosphoglycerate-independent phosphoglycerate mutase: gpmI (LCG60_18600).
Ammonia <=> L-Glutamine. L-Glutamine + H2O <=> L-Glutamate + Ammonia (R00256, EC 3.5.1.2, 6.3.5.5). Catalysed by glutaminase: glsA (LCG60_07250), glsA (LCG60_25220); carbamoyl-phosphate synthase large subunit: carB; carbamoyl-phosphate synthase small subunit: LCG60_00540; phosphoribosylformylglycinamidine synthase subunit PurQ / glutaminase: purQ (LCG60_22895).
L-Proline <=> (S)-1-Pyrroline-5-carboxylate. L-Proline + NAD+ <=> (S)-1-Pyrroline-5-carboxylate + NADH + H+ (R01248, EC 1.5.1.2). Catalysed by pyrroline-5-carboxylate reductase: proI (LCG60_01795), proC (LCG60_07270), proC (LCG60_07945), proC (LCG60_23790).
L-Proline <=> (S)-1-Pyrroline-5-carboxylate. L-Proline + NADP+ <=> (S)-1-Pyrroline-5-carboxylate + NADPH + H+ (R01251, EC 1.5.1.2). Catalysed by pyrroline-5-carboxylate reductase: proI, proC.
L-Proline <=> (S)-1-Pyrroline-5-carboxylate. L-Proline + Quinone <=> (S)-1-Pyrroline-5-carboxylate + Hydroquinone (R01253, EC 1.5.5.2). Catalysed by proline dehydrogenase: LCG60_18165.
ATP + Glycerol <=> ADP + sn-Glycerol 3-phosphate (R00847, EC 2.7.1.30). Catalysed by glycerol kinase: glpK (LCG60_16090).
Links D-Glyceraldehyde and D-Glycerate. D-Glyceraldehyde + NAD+ + H2O <=> D-Glycerate + NADH + H+ (R01752, EC 1.2.1.3). Catalysed by aldehyde dehydrogenase (NAD+): LCG60_08720, LCG60_14915, dhaS.
Links Triacylglycerol and 1,2-Diacyl-sn-glycerol. Triacylglycerol + H2O <=> 1,2-Diacyl-sn-glycerol + Fatty acid (R02250, EC 3.1.1.3). Catalysed by triacylglycerol lipase: LCG60_05350, LCG60_09720.
CDP-diacylglycerol <=> Phosphatidylserine. CDP-diacylglycerol + L-Serine <=> CMP + Phosphatidylserine (R01800, EC 2.7.8.8). Catalysed by CDP-diacylglycerol---serine O-phosphatidyltransferase: pssA (LCG60_16475), pssA (LCG60_21990).
